One subsystem of 382_genome (pavan-kumar-s/community_modelling), a genome-scale metabolic model of an organism or community that the file does not name: 12 reactions and 3 genes.

1. rxn03391, EC 2.1.1.201
   S-Adenosyl-L-methionine + 2-Hexaprenyl-6-methoxy-1,4-benzoquinone → H+ + S-Adenosyl-homocysteine + 2-Hexaprenyl-3-methyl-6-methoxy-1,4-benzoquinone  (cytosol)
   Genes: NODE_1_2600514_2601266
   KEGG R04983; MetaNetX MNXR109269

2. S-adenosyl-L-methionine:3-(all-trans-octaprenyl)benzene-1,2-diol 2-O-methyltransferase, EC 2.1.1.222
   S-Adenosyl-L-methionine + 2-Octaprenyl-6-hydroxyphenol ⇌ H+ + S-Adenosyl-homocysteine + 2-Octaprenyl-6-methoxyphenol  (cytosol)
   Genes: NODE_1_888727_889440
   KEGG R04988; MetaNetX MNXR102170

3. S-adenosyl-L-methionine:2-nonaprenyl-3-methyl-5-hydroxy-6-methoxy-1,4-benzoquinone 3-O-methyltransferase, EC 2.1.1.64
   S-Adenosyl-L-methionine + 3-Demethylubiquinone-9 ⇌ S-Adenosyl-homocysteine + Ubiquinone-9  (cytosol)
   Genes: NODE_1_888727_889440
   KEGG R07235; MetaNetX MNXR110921

4. 5-demethylubiquinone-8 methyltransferase, EC 2.1.1.64
   S-Adenosyl-L-methionine + 2-Octaprenyl-3-methyl-5-hydroxy-6-methoxy-1,4-benzoquinol ⇌ H+ + S-Adenosyl-homocysteine + Ubiquinol-8  (cytosol)
   Genes: NODE_1_888727_889440
   MetaNetX MNXR97527

5. 3-demethylubiquinone-9 3-o-methyltransferase, EC 2.1.1.64
   S-Adenosyl-L-methionine + 2-Octaprenyl-3-methyl-5-hydroxy-6-methoxy-1,4-benzoquinone ⇌ H+ + S-Adenosyl-homocysteine + Ubiquinone-8  (cytosol)
   Genes: NODE_1_888727_889440
   KEGG R05614; MetaNetX MNXR109714

6. S-adenosyl-L-methionine:3-polyprenylcatechol 1-O-methyltransferase, EC 2.1.1.222
   S-Adenosyl-L-methionine + 3-Polyprenylcatechol ⇌ H+ + S-Adenosyl-homocysteine + 2-Polyprenyl-6-methoxyphenol  (cytosol)
   Genes: NODE_1_888727_889440

7. R08781, EC 2.1.1.64
   S-Adenosyl-L-methionine + 2-Polyprenyl-3-methyl-5-hydroxy-6-methoxy-1,4-benzoquinone ⇌ H+ + S-Adenosyl-homocysteine + Q  (cytosol)
   Genes: NODE_1_888727_889440

8. rxn03397_c0, EC 2.1.1.201
   S-Adenosyl-L-methionine + 2-Octaprenyl-6-methoxy-1,4-benzoquinone → H+ + S-Adenosyl-homocysteine + 2-Octaprenyl-3-methyl-6-methoxy-1,4-benzoquinone  (cytosol)
   Genes: NODE_1_2600514_2601266
   KEGG R04990; MetaNetX MNXR105158

9. rxn03894, EC 2.5.1.39
   4-Hydroxybenzoate + all-trans-Hexaprenyl diphosphate → PPi + H+ + 3-Hexaprenyl-4-hydroxybenzoate  (cytosol)
   Genes: NODE_1_2843376_2844236
   KEGG R05616; MetaNetX MNXR100569

10. solanesyl-diphosphate:4-hydroxybenzoate nonaprenyltransferase, EC 2.5.1.39
   4-Hydroxybenzoate + Solanesyl diphosphate → PPi + H+ + Nonaprenyl-4-hydroxybenzoate  (cytosol)
   Genes: NODE_1_2843376_2844236
   KEGG R07273; MetaNetX MNXR110956

11. 2-Octaprenyl-6-methoxy-benzoquinol methylase, EC 2.1.1.201
   S-Adenosyl-L-methionine + 2-Octaprenyl-6-methoxy-1,4-benzoquinol → H+ + S-Adenosyl-homocysteine + 2-Octaprenyl3-methyl-6-methoxy- 1,4-benzoquinol  (cytosol)
   Genes: NODE_1_2600514_2601266

12. R08774, EC 2.1.1.201
   S-Adenosyl-L-methionine + 2-Polyprenyl-6-methoxy-1,4-benzoquinone → H+ + S-Adenosyl-homocysteine + 2-Polyprenyl-3-methyl-6-methoxy-1,4-benzoquinone  (cytosol)
   Genes: NODE_1_2600514_2601266

Genes: NODE_1_2600514_2601266, NODE_1_888727_889440, NODE_1_2843376_2844236

Subsystem: ubiquinol-9 biosynthesis (prokaryotic)